One subsystem of AGORA2 Escherichia coli 174900, a genome-scale metabolic model of Escherichia coli 174900, version 2.01: 3 reactions and 9 genes.

reaction | equation | compartment | EC | gene rule | PMID
Superoxide Dismutase | 2 H+ + 2 superoxide → Hydrogen peroxide + O2 | cytosol | 1.15.1.1 | EC174900_RS22395 or (EC174900_RS10330 or WP_000007283.1) or EC174900_RS10280 or WP_001297064.1 or WP_001296937.1 | -
hydrogen peroxide reductase (thioredoxin) | Hydrogen peroxide + Reduced thioredoxin → 2 H2O + Oxidized thioredoxin | cytosol | 1.11.1.7 | EC174900_RS21685 | -
Hydrogen-Peroxide:Hydrogen-Peroxide Oxidoreductase Ec:1.11.1.6 | 2 Hydrogen peroxide → 2 H2O + O2 | cytosol | 1.11.1.6 | (EC174900_RS10770 or EC174900_RS22715) or (EC174900_RS10770 or EC174900_RS22715) | -

Subsystem: ROS detoxification